Limonene and pinene degradation in Corynebacterium pseudotuberculosis 267
Subsystem of Path2Models BMID000000142514, a genome-scale metabolic model of Corynebacterium pseudotuberculosis 267. It holds 2 reactions and 1 gene.
The model assigns no subsystems; reactions are grouped by the KEGG pathway of their KEGG reaction, so a group may be only a fragment of its pathway. Arrows are two-way because the pipeline did not curate directions.

reaction | equation | compartment | EC | gene rule | PMID
MNXR4971_i: trans-2-Methyl-5-isopropylhexa-2,5-dienoyl-CoA hydro-lyase | 3-Hydroxy-2,6-dimethyl-5-methylene-heptanoyl-CoA <=> trans-2-Methyl-5-isopropylhexa-2,5-dienoyl-CoA + H2O | intracellular | 4.2.1.17 | Cp267_0639 | -
MNXR1023_i: cis-2-Methyl-5-isopropylhexa-2,5-dienoyl-CoA hydro-lyase | 3-Hydroxy-2,6-dimethyl-5-methylene-heptanoyl-CoA <=> cis-2-Methyl-5-isopropylhexa-2,5-dienoyl-CoA + H2O | intracellular | 4.2.1.17 | Cp267_0639 | -